Lactobacillus sp. UBA5815 (Tjmoutinho/Lactobacillus): Fructose and mannose metabolism
Organism: Lactobacillus sp. UBA5815
5 reactions and 5 genes.
The model file names no subsystems; reactions are grouped by the subsystem or pathway that their identifiers have in BiGG, VMH, KEGG or MetaCyc, so a group may be only a fragment of its pathway.

1. ATP:D-fructose 1-phosphotransferase, EC 2.7.1.3
   ATP + D-Fructose <=> ADP + H+ + D-fructose-1-phosphate  (cytosol)
   Genes: 1946731_._3_._peg_._234

2. ATP:D-fructose-1-phosphate 6-phosphotransferase, EC 2.7.1.56
   ATP + D-fructose-1-phosphate <=> ADP + H+ + D-fructose-1,6-bisphosphate  (cytosol)
   Genes: 1946731_._3_._peg_._42

3. D-Fructose 1-phosphate D-glyceraldehyde-3-phosphate-lyase, EC 4.1.2.13
   D-fructose-1-phosphate <=> Glycerone-phosphate + D-Glyceraldehyde  (cytosol)
   Genes: 1946731_._3_._peg_._433

4. L-Rhamnulose-1-phosphate lactaldehyde-lyase, EC 4.1.2.19
   L-Rhamnulose 1-phosphate <=> Glycerone-phosphate + L-Lactaldehyde  (cytosol)
   Genes: 1946731_._3_._peg_._382

5. ATP:D-glyceraldehyde 3-phosphotransferase, EC 2.7.1.28
   ATP + D-Glyceraldehyde <=> ADP + H+ + Glyceraldehyde3-phosphate  (cytosol)
   Genes: 1946731_._3_._peg_._556